Methylococcus_capsulatus_Bath-GEM_v1.0 (Riemer1818/cattlelyst_models_2021): Reactions with no subsystem
Organism: Methylococcus capsulatus str. Bath
18 reactions and 24 genes.

1. Cyclopropane fatty acid synthase (cyclopropaneoctanoic acid 2-hexyl generating) (CFACPOA2H_Lumped)
   S-adenosyl-L-methionine + palmitoyl-CoA => S-adenosyl-L-homocysteine + Cyclopropaneoctanoic acid 2-hexyl-CoA(4-) + H(+)  (cytosol)
   Genes: cfa

2. Fatty-acid-CoA thioesterase (cyclopropaneoctanoic acid 2-hexyl) (FACOAEcyc170i)
   Cyclopropaneoctanoic acid 2-hexyl-CoA(4-) + H2O => CoA + Cyclopropaneoctanoic acid 2-hexyl + H(+)  (cytosol)

3. BIOMASS_REACTION (BIOMASS_Mcapsulatus)
   3e-06 2-dehydro-3-deoxy-6-phosphonato-D-gluconate(3-) [cytosol] + 0.006 2-phospho-D-glycerate [cytosol] + 0.00015 6-phosphonatooxy-D-gluconate [cytosol] + 0.0001 acetyl-CoA(4-) [cytosol] + 6e-08 adenosylcobalamin [cytosol] + 0.576 L-alanine zwitterion [cytosol] + 0.00022 S-adenosyl-L-methionine [cytosol] + 0.254 L-argininium(1+) [cytosol] + 0.119 L-asparagine zwitterion [cytosol] + 0.468 L-aspartate(1-) [cytosol] + 23.1119 ATP [cytosol] + 0.0698638 Ca(2+) [cytosol] + 0.001 citrate [cytosol] + 0.214386 Cl(-) [cytosol] + 3.15904e-06 Cardiolipin [cytosol] + 0.00022 CoA [cytosol] + 5.769e-05 Co(2+) [cytosol] + 0.002 Core oligosaccharide lipid A [extracellular] + 0.00186552 Cyclopropaneoctanoic acid 2-hexyl [cytosol] + 0.0442589 CTP(3-) [cytosol] + 0.00151072 Cu2+ [cytosol] + 0.038 L-cysteine zwitterion [cytosol] + 0.00866366 dATP [cytosol] + 0.0157182 dCTP(3-) [cytosol] + 0.0144679 dGTP(3-) [cytosol] + 0.0128285 hopan-22-ol [cytosol] + 0.00882698 dTTP(3-) [cytosol] + 0.003 beta-D-fructofuranose 6-phosphate(2-) [cytosol] + 0.00022 FAD [cytosol] + 0.001 D-fructofuranose 1,6-bisphosphate(4-) [cytosol] + 0.0059 Fe(2+) [cytosol] + 0.00022 flavin mononucleotide [cytosol] + 0.00022 FMNH2 [cytosol] + 0.001 fumarate(2-) [cytosol] + 0.003 D-glyceraldehyde 3-phosphate [cytosol] + 0.002 beta-D-glucose 6-phosphate(2-) [cytosol] + 0.249778 D-glucopyranose [cytosol] + 0.15 L-glutamine zwitterion [cytosol] + 0.519 L-glutamate [cytosol] + 0.484 glycine [cytosol] + 0.001 D-glycerate [cytosol] + 0.00022 glutathione [cytosol] + 0.0408467 GTP [cytosol] + 17.7758 H2O [cytosol] + 0.0155899 palmitate [cytosol] + 0.104 L-histidine zwitterion [cytosol] + 0.00179858 Heptadecanoate C170 [cytosol] + 0.242 L-isoleucine zwitterion [cytosol] + 0.00016652 myo-inositol [cytosol] + 0.176478 K(+) [cytosol] + 0.00515564 lanosterol [cytosol] + 0.415 L-leucine zwitterion [cytosol] + 0.277 L-lysinium(1+) [cytosol] + 0.004 (S)-malate [cytosol] + 0.13 L-methionine zwitterion [cytosol] + 0.123431 Mg(2+) [cytosol] + 1.8e-05 Manganese(2+) [cytosol] + 0.0391478 Na(+) [cytosol] + 0.00106469 nicotinate [cytosol] + 0.002 NAD(+) [cytosol] + 0.002 NADH(2-) [cytosol] + 0.001 NADP(+) [cytosol] + 0.001 NADPH [cytosol] + 3.4e-05 Nickel [cytosol] + 8.548e-05 stearate [cytosol] + 0.00014349 Octadecenoate (n-C18:1) [cytosol] + 9.37385e-06 Phosphatidylcholine [cytosol] + 9.13426e-05 Phosphatidylethanolamin [cytosol] + 0.005 phosphoenolpyruvate [cytosol] + 0.053 peptido_MC [cytosol] + 1.53808e-05 Phosphatidylglycerol [cytosol] + 0.185 L-phenylalanine [cytosol] + 0.00022 heme b [cytosol] + 0.248 L-proline [cytosol] + 0.00023422 Pentadecanoate C150 [cytosol] + 0.015 pyruvate [cytosol] + 0.00022 Ubiquinol-8 [inner membrane] + 0.00019396 riboflavin [cytosol] + 0.001 D-ribulose 5-phosphate(2-) [cytosol] + 0.246 L-serine [cytosol] + 0.0133912 squalene [cytosol] + 0.002 succinate(2-) [cytosol] + 2.865e-05 Thiamine diphosphate [cytosol] + 0.271 L-threonine zwitterion [cytosol] + 0.093 L-tryptophan zwitterion [cytosol] + 0.0014565 Tetradecanoate (n-C14:0) [cytosol] + 0.00017921 Tetradecenoate (n-C14:1) [cytosol] + 0.132 L-tyrosine zwitterion [cytosol] + 0.0256077 UTP (3-) [cytosol] + 0.36 L-valine zwitterion [cytosol] + 0.001 Zinc [cytosol] => 23.0874 ADP [cytosol] + 23.0874 H(+) [cytosol] + 22.8874 phosphate [cytosol] + 0.182825 diphosphate(3-) [cytosol]

4. Reaction added to get an acurate representation of the average fatty acid composition of MC (MC_Average_FattyAcid)
   0.092 Cyclopropaneoctanoic acid 2-hexyl + 0.729 palmitate + 0.089 Heptadecanoate C170 + 0.004 stearate + 0.007 Octadecenoate (n-C18:1) + 0.01 Pentadecanoate C150 + 0.061 Tetradecanoate (n-C14:0) + 0.007 Tetradecenoate (n-C14:1) <=> mc_fattyacid  (cytosol)

5. Activation and CoA loading of average fatty acid (MC_AFAA)
   ATP + CoA + 0.001 mc_fattyacid => AMP + 0.001 mc_fattyacidcoa + diphosphate(3-)  (cytosol)

6. Cardiolipin synthase (CLPNS_MC)
   0.002 Phosphatidylglycerol => 0.001 Cardiolipin + Glycerol  (cytosol)
   MetaNetX MNXR68550

7. Stearoyl-CoA desaturase (delta-9 desaturase) Changed cofactors to fdxrd/fdxox (DESAT14_Modified)
   2 reduced ferredoxin + 1.5 dioxygen + Tetradecanoyl-CoA (n-C14:0CoA) => 2 oxidized ferredoxin + 3 H2O + Tetradecenoyl-CoA (n-C14:1CoA)  (cytosol)
   MetaNetX MNXR68672

8. Peptidoglycan subunit synthesis (PPTGS_MC)
   N-acetylmuramoyl-L-alanyl-D-glutamyl-meso-2,6-diaminopimelyl-D-alanyl-D-alanine-diphosphoundecaprenyl-N-acetylglucosamine <=> H(+) + peptido_MC + Undecaprenyl diphosphate  (cytosol)
   MetaNetX MNXR69779

9. soluble ammonia monooxygenase (SAMMOi)
   NADH(2-) + Ammonium + dioxygen => H2O + hydroxylamine + NAD(+)  (cytosol)
   Genes: mmoX and mmoY and mmoZ and mmoB and mmoC and MCA_RS05925 and MCA_RS05940

10. 3-oxoacyl-[acyl-carrier-protein] synthase (n-C15:0) - Lumped KAS III (3OAR150_Lumped)
   18 H(+) + 6 carboxyacetyl-[acyl-carrier protein] + 12 NADPH + Propanoyl-[acyl-carrier protein] => 6 holo-[acyl-carrier protein] + 6 CO(2) + 6 H2O + 12 NADP(+) + Pentadecanoyl-[acyl-carrier protein]  (cytosol)
   Genes: fabG or MCA_RS09800 or fabF or fabB or MCA_RS04540 or fabG or fabZ or fabA or MCA_RS06235

11. Propanoyl-CoA-ACP transacylase (PCOATAi)
   holo-[acyl-carrier protein] + propionyl-CoA(4-) => CoA + Propanoyl-[acyl-carrier protein]  (cytosol)
   Genes: MCA_RS09800

12. 3-oxoacyl-[acyl-carrier-protein] synthase (n-C17:0) - Lumped KAS III (3OAR170_Lumped)
   3 H(+) + carboxyacetyl-[acyl-carrier protein] + 2 NADPH + Pentadecanoyl-[acyl-carrier protein] => holo-[acyl-carrier protein] + CO(2) + H2O + Heptadecanoyl-[acyl-carrier protein] + 2 NADP(+)  (cytosol)
   Genes: fabG or MCA_RS09800 or fabF or fabB or MCA_RS04540 or fabG or fabZ or fabA or MCA_RS06235

13. Fatty-acyl-ACP hydrolase (FA170ACPHi)
   H2O + Heptadecanoyl-[acyl-carrier protein] => holo-[acyl-carrier protein] + H(+) + Heptadecanoate C170  (cytosol)

14. Fatty-acyl-ACP hydrolase (FA150ACPHi)
   H2O + Pentadecanoyl-[acyl-carrier protein] => holo-[acyl-carrier protein] + H(+) + Pentadecanoate C150  (cytosol)

15. Cytochrome P460 - Hydroxylamine Dehydrogenase (CYP460ipp)
   2 ferricytochrome c + H2O + hydroxylamine => 2 ferrocytochrome c + 5 H(+) + nitrite  (periplasm)
   Genes: MCA_RS02575

16. Cytochrome c-555 (cL):cytochrome c-553(cH) oxidoreductase (CyLCyHORpp)
   ferricytochrome c (ficytcc553_p) + ferrocytochrome c (focytcc555_p) <=> ferricytochrome c (ficytcc555_p) + ferrocytochrome c (focytcc553_p)  (periplasm)
   Genes: MCA_RS12815 and MCA_RS11795

17. Hydroxylamine oxydoreductase (HAORipp)
   2 ferricytochrome c + H2O + hydroxylamine => 2 ferrocytochrome c + 5 H(+) + nitrite  (periplasm)
   Genes: haoB and MCA_RS04695 Closed in the default model.

18. particulate Methane Monooxygenase - Direct Coupling (PMMODCipp)
   methane + 2 ferrocytochrome c + 2 H(+) + dioxygen => 2 ferricytochrome c + H2O + methanol  (periplasm)
   Genes: ((amoB and amoA and amoC) or (amoB and amoA and amoC)) and amoC Closed in the default model.